Pyruvate metabolism in an organism or community that the file does not name
Subsystem of CL_bin_14_pep (JianfengLiu1/Biohydrogen_GEMs_iMeta), a genome-scale metabolic model of an organism or community that the file does not name. It holds 8 reactions and 9 genes.
The model file names no subsystems; reactions are grouped by the subsystem or pathway that their identifiers have in BiGG, VMH, KEGG or MetaCyc, so a group may be only a fragment of its pathway.

- Acetaldehyde + CoA + NAD+ <=> Acetyl-CoA + H+ + NADH in the cytosol. Acetaldehyde dehydrogenase (acetylating) (EC 1.2.1.10), encoded by CL_bin_14_GM001498.
- Acetyl-CoA + Phosphate <=> Acetyl phosphate + CoA in the cytosol. Phosphotransacetylase (EC 2.3.1.8), no gene assigned.
- Acetate + ATP <=> Acetyl phosphate + ADP in the cytosol. Acetate kinase (EC 2.7.2.1, 2.7.2.15), no gene assigned.
- Hydroxy ethyl Thiamin diphosphate + Lipoamide <=> S-Acetyldihydrolipoamide + Thiamine diphosphate in the cytosol. 2-alpha-Hydroxyethylthiamine diphosphate lipoamide, encoded by CL_bin_14_GM001141 or (CL_bin_14_GM002134 and CL_bin_14_GM002135).
- Acetol cytosol + H+ + NADPH => (S)-Propane-1,2-diol + NADP+ in the cytosol. Aldose reductase (acetol), no gene assigned.
- ATP [cytosol] + H2O [cytosol] + Sodium [cytosol] => ADP [cytosol] + H+ [cytosol] + Sodium [extracellular space] + Phosphate [cytosol]. Sodium transport out via ABC system (EC 3.6.3.15, 3.6.3.7), encoded by CL_bin_14_GM000065.
- H+ + Oxaloacetate => CO2 + Pyruvate in the cytosol. Oxaloacetate decarboxylase (EC 1.1.1.38, 1.1.1.40, 4.1.1.3), encoded by CL_bin_14_GM001650.
- CoA + Pyruvate => Acetyl-CoA + Formate in the cytosol. Pyruvate formate lyase (EC 2.3.1.54), encoded by CL_bin_14_GM000221 or CL_bin_14_GM000222 or CL_bin_14_GM000372 or (CL_bin_14_GM000221 and CL_bin_14_GM000222).

Genes: CL_bin_14_GM001498, CL_bin_14_GM001141, CL_bin_14_GM002134, CL_bin_14_GM002135, CL_bin_14_GM000065, CL_bin_14_GM001650, CL_bin_14_GM000221, CL_bin_14_GM000222, CL_bin_14_GM000372